AGORA2 Bacteroides caccae ATCC 43185: Peptide metabolism
Organism: Bacteroides caccae ATCC 43185
18 reactions and 4 genes.

1. Hydrolysis of L-alanyl-L-aspartate (ALAASP1c), EC 3.4.11.23
   L-alanyl-L-aspartate + H2O ⇌ L-alanine + L-aspartate  (cytosol)
   Genes: 411901.7.peg.1593 or 411901.7.peg.213 or 411901.7.peg.2672 or 411901.7.peg.811
   MetaNetX MNXR63966

2. Hydrolysis of L-alanyl-L-glutamine (ALAGLN1c), EC 3.4.11.23
   L-alanyl-L-glutamine + H2O ⇌ L-alanine + L-glutamine  (cytosol)
   Genes: 411901.7.peg.1593 or 411901.7.peg.213 or 411901.7.peg.2672 or 411901.7.peg.811
   MetaNetX MNXR63967

3. Hydrolysis of L-alanyl-L-glutamate (ALAGLU1c), EC 3.4.11.23
   L-alanyl-L-glutamate + H2O ⇌ L-alanine + L-glutamate  (cytosol)
   Genes: 411901.7.peg.1593 or 411901.7.peg.213 or 411901.7.peg.2672 or 411901.7.peg.811
   MetaNetX MNXR46338

4. Hydrolysis of L-alanylglycine (ALAGLY1c), EC 3.4.11.23
   L-alanylglycine + H2O ⇌ L-alanine + Glycine  (cytosol)
   Genes: 411901.7.peg.1593 or 411901.7.peg.213 or 411901.7.peg.2672 or 411901.7.peg.811
   MetaNetX MNXR63968

5. Hydrolysis of L-alanyl-L-histidine (ALAHIS1c), EC 3.4.11.23
   L-alanyl-L-histidine + H2O ⇌ L-alanine + L-histidine  (cytosol)
   Genes: 411901.7.peg.1593 or 411901.7.peg.213 or 411901.7.peg.2672 or 411901.7.peg.811
   MetaNetX MNXR63969

6. Hydrolysis of L-alanyl-L-leucine (ALALEU1c), EC 3.4.11.23
   L-alanyl-L-leucine + H2O ⇌ L-alanine + L-leucine  (cytosol)
   Genes: 411901.7.peg.1593 or 411901.7.peg.213 or 411901.7.peg.2672 or 411901.7.peg.811
   MetaNetX MNXR14387

7. Hydrolysis of L-alanyl-L-threonine (ALATHR1c), EC 3.4.11.23
   L-alanyl-L-threonine + H2O ⇌ L-alanine + L-threonine  (cytosol)
   Genes: 411901.7.peg.1593 or 411901.7.peg.213 or 411901.7.peg.2672 or 411901.7.peg.811
   MetaNetX MNXR80879

8. Hydrolysis of L-methionyl-L-alanine (METALA1c), EC 3.4.11.23
   H2O + L-methionyl-L-alanine ⇌ L-alanine + L-methionine  (cytosol)
   Genes: 411901.7.peg.1593 or 411901.7.peg.213 or 411901.7.peg.2672 or 411901.7.peg.811
   MetaNetX MNXR80876

9. Hydrolysis of Glycyl-L-methionine (GLYMET1c), EC 3.4.11.23
   Glycyl-L-methionine + H2O ⇌ Glycine + L-methionine  (cytosol)
   Genes: 411901.7.peg.1593 or 411901.7.peg.213 or 411901.7.peg.2672 or 411901.7.peg.811
   MetaNetX MNXR63965

10. Hydrolysis of Glycyl-L-asparagine (GLYASN1c), EC 3.4.11.23
   Glycyl-L-asparagine + H2O ⇌ L-asparagine + Glycine  (cytosol)
   Genes: 411901.7.peg.1593 or 411901.7.peg.213 or 411901.7.peg.2672 or 411901.7.peg.811
   MetaNetX MNXR63971

11. Hydrolysis of Glycyl-L-aspartate (GLYASP1c), EC 3.4.11.23
   Glycyl-L-aspartate + H2O ⇌ L-aspartate + Glycine  (cytosol)
   Genes: 411901.7.peg.1593 or 411901.7.peg.213 or 411901.7.peg.2672 or 411901.7.peg.811
   MetaNetX MNXR63975

12. Hydrolysis of Glycyl-L-glutamine (GLYGLN1c), EC 3.4.11.23
   Glycyl-L-glutamine + H2O ⇌ L-glutamine + Glycine  (cytosol)
   Genes: 411901.7.peg.1593 or 411901.7.peg.213 or 411901.7.peg.2672 or 411901.7.peg.811
   MetaNetX MNXR63972

13. Hydrolysis of Glycyl-L-glutamate (GLYGLU1c), EC 3.4.11.23
   Glycyl-L-glutamate + H2O ⇌ L-glutamate + Glycine  (cytosol)
   Genes: 411901.7.peg.1593 or 411901.7.peg.213 or 411901.7.peg.2672 or 411901.7.peg.811
   MetaNetX MNXR63973

14. Hydrolysis of Glycylleucine (GLYLEUHYDROc), EC 3.4.11.2
   Glycylleucine + H2O ⇌ Glycine + L-leucine  (cytosol)
   Genes: 411901.7.peg.1593 or 411901.7.peg.213 or 411901.7.peg.2672 or 411901.7.peg.811
   MetaNetX MNXR100349

15. Hydrolysis of Glycylphenylalanine (GLYPHEHYc), EC 3.4.11.2
   Glycylphenylalanine + H2O ⇌ Glycine + L-phenylalanine  (cytosol)
   Genes: 411901.7.peg.1593 or 411901.7.peg.213 or 411901.7.peg.2672 or 411901.7.peg.811
   MetaNetX MNXR100357

16. Hydrolysis of Prolylglycine (GLYPROPRO1c), EC 3.4.13.18
   Glycylproline + H2O ⇌ Glycine + L-proline  (cytosol)
   Genes: 411901.7.peg.1593 or 411901.7.peg.213 or 411901.7.peg.2672 or 411901.7.peg.811
   MetaNetX MNXR100360

17. Hydrolysis of Glycyl-L-tyrosine (GLYTYR1c), EC 3.4.11.23
   Glycyl-L-tyrosine + H2O ⇌ Glycine + L-tyrosine  (cytosol)
   Genes: 411901.7.peg.1593 or 411901.7.peg.213 or 411901.7.peg.2672 or 411901.7.peg.811
   MetaNetX MNXR29607

18. Gly-Cys aminopeptidase (AMPTASEGC)
   Gly-Cys + H2O → L-cysteine + Glycine  (cytosol)
   Genes: 411901.7.peg.1593 or 411901.7.peg.213 or 411901.7.peg.2672 or 411901.7.peg.811
   MetaNetX MNXR29604

Genes: 411901.7.peg.1593, 411901.7.peg.213, 411901.7.peg.2672, 411901.7.peg.811